AGORA2 Escherichia coli P0305260 4: Glycerophospholipid metabolism (part 2 of 2)
Organism: Escherichia coli P0305260 4
191 reactions and 27 genes.

- Water + Phosphatidylglycerophosphate (14-methyl-hexadecanoyl, anteiso-C17) → Phosphatidylglycerol (14-methyl-hexadecanoyl, anteiso-C17) + hydrogenphosphate in the cytosol. anteisoheptadecanoyl-Phosphatidylglycerophosphate phosphohydrolase (EC 3.1.3.27), encoded by ECP03052604_RS02065 or ECP03052604_RS06830.
- CDP-1,2-dianteisoheptadecanoylglycerol (14-methyl-hexadecanoyl, anteiso-C17) + L-serine → CMP + proton + Phosphatidylserine (14-methyl-hexadecanoyl, anteiso-C17) in the cytosol. anteisoheptadecanoyl-CDPdiacylglycerol-serine O-phosphatidyltransferase (EC 2.7.8.8), encoded by ECP03052604_RS13640.
- proton + Phosphatidylserine (14-methyl-hexadecanoyl, anteiso-C17) → Carbon dioxide + Phosphatidylethanolamine (14-methyl-hexadecanoyl, anteiso-C17) in the cytosol. anteisoheptadecanoyl-phosphatidylserine decarboxylase (EC 4.1.1.65), encoded by ECP03052604_RS22450.
- Glycerol 3-phosphate + proton + fa1coa,Iso-C14:0 CoA Isotetradecanoyl-CoA → 1-isotetradecanoyl-sn-glycerol 3-phosphate (12-methyl-tridecanoyl, iso-C14) + Coenzyme A in the cytosol. isotetradecanoyl-glycerol-3-phosphate O-acyltransferase (EC 2.3.1.15), encoded by ECP03052604_RS21725 or (ECP03052604_RS05905 and ECP03052604_RS16265).
- 1-isotetradecanoyl-sn-glycerol 3-phosphate (12-methyl-tridecanoyl, iso-C14) + fa1coa,Iso-C14:0 CoA Isotetradecanoyl-CoA → Coenzyme A + proton + 1,2-diisotetradecanoyl-sn-glycerol 3-phosphate (12-methyl-tridecanoyl, iso-C14) in the cytosol. isotetradecanoyl-1-acylglycerol-3-phosphate O-acyltransferase (EC 2.3.1.51), encoded by ECP03052604_RS16015.
- CTP + proton + 1,2-diisotetradecanoyl-sn-glycerol 3-phosphate (12-methyl-tridecanoyl, iso-C14) → CDP-1,2-diisotetradecanoylglycerol (12-methyl-tridecanoyl, iso-C14) + Diphosphate in the cytosol. isotetradecanoyl-phosphatidate cytidylyltransferase (EC 2.7.7.41), encoded by ECP03052604_RS00820.
- CDP-1,2-diisotetradecanoylglycerol (12-methyl-tridecanoyl, iso-C14) + Glycerol 3-phosphate → CMP + proton + Phosphatidylglycerophosphate (12-methyltridecanoyl, iso-C14) in the cytosol. isotetradecanoyl-CDPdiacylglycerolsn-glycerol-3-phosphate 3-phosphatidyltransferase (EC 2.7.8.5), encoded by ECP03052604_RS10175.
- Water + Phosphatidylglycerophosphate (12-methyltridecanoyl, iso-C14) → Phosphatidylglycerol (12-methyltridecanoyl, iso-C14) + hydrogenphosphate in the cytosol. isotetradecanoyl-Phosphatidylglycerophosphate phosphohydrolase (EC 3.1.3.27), encoded by ECP03052604_RS02065 or ECP03052604_RS06830.
- CDP-1,2-diisotetradecanoylglycerol (12-methyl-tridecanoyl, iso-C14) + L-serine → CMP + proton + Phosphatidylserine (12-methyl-tridecanoyl, iso-C14) in the cytosol. isotetradecanoyl-CDPdiacylglycerol-serine O-phosphatidyltransferase (EC 2.7.8.8), encoded by ECP03052604_RS13640.
- proton + Phosphatidylserine (12-methyl-tridecanoyl, iso-C14) → Carbon dioxide + Phosphatidylethanolamine (12-methyl-tridecanoyl, iso-C14) in the cytosol. isotetradecanoyl-phosphatidylserine decarboxylase (EC 4.1.1.65), encoded by ECP03052604_RS22450.
- Glycerol 3-phosphate + proton + fa3coa,Iso-C15:0 CoA Isopentadecanoyl-CoA → 1-isopentadecanoyl-sn-glycerol 3-phosphate (13-methyl-tetradecanoyl, iso-C15) + Coenzyme A in the cytosol. isopentadecanoyl-glycerol-3-phosphate O-acyltransferase (EC 2.3.1.15), encoded by ECP03052604_RS21725 or (ECP03052604_RS16265 and ECP03052604_RS05905).
- 1-isopentadecanoyl-sn-glycerol 3-phosphate (13-methyl-tetradecanoyl, iso-C15) + fa3coa,Iso-C15:0 CoA Isopentadecanoyl-CoA → Coenzyme A + proton + 1,2-diisopentadecanoyl-sn-glycerol 3-phosphate (13-methyl-tetradecanoyl, iso-C15) in the cytosol. isopentadecanoyl-1-acylglycerol-3-phosphate O-acyltransferase (EC 2.3.1.51), encoded by ECP03052604_RS16015.
- CTP + proton + 1,2-diisopentadecanoyl-sn-glycerol 3-phosphate (13-methyl-tetradecanoyl, iso-C15) → CDP-1,2-diisopentadecanoylglycerol (13-methyl-tetradecanoyl, iso-C15) + Diphosphate in the cytosol. isopentadecanoyl-phosphatidate cytidylyltransferase (EC 2.7.7.41), encoded by ECP03052604_RS00820.
- CDP-1,2-diisopentadecanoylglycerol (13-methyl-tetradecanoyl, iso-C15) + Glycerol 3-phosphate → CMP + proton + Phosphatidylglycerophosphate (13-methyltetradecanoyl, iso-C15) in the cytosol. isopentadecanoyl-CDPdiacylglycerolsn-glycerol-3-phosphate 3-phosphatidyltransferase (EC 2.7.8.5), encoded by ECP03052604_RS10175.
- Water + Phosphatidylglycerophosphate (13-methyltetradecanoyl, iso-C15) → Phosphatidylglycerol (13-methyltetradecanoyl, iso-C15) + hydrogenphosphate in the cytosol. isopentadecanoyl-Phosphatidylglycerophosphate phosphohydrolase (EC 3.1.3.27), encoded by ECP03052604_RS02065 or ECP03052604_RS06830.
- CDP-1,2-diisopentadecanoylglycerol (13-methyl-tetradecanoyl, iso-C15) + L-serine → CMP + proton + Phosphatidylserine (13-methyl-tetradecanoyl, iso-C15) in the cytosol. isopentadecanoyl-CDPdiacylglycerol-serine O-phosphatidyltransferase (EC 2.7.8.8), encoded by ECP03052604_RS13640.
- proton + Phosphatidylserine (13-methyl-tetradecanoyl, iso-C15) → Carbon dioxide + Phosphatidylethanolamine (13-methyl-tetradecanoyl, iso-C15) in the cytosol. isopentadecanoyl-phosphatidylserine decarboxylase (EC 4.1.1.65), encoded by ECP03052604_RS22450.
- Glycerol 3-phosphate + proton + fa6coa,Iso-C16:0 CoA Isohexadecanoyl-CoA → 1-isohexadecanoyl-sn-glycerol 3-phosphate (14-methyl-pentadecanoyl, iso-C16) + Coenzyme A in the cytosol. isohexadecanoyl-glycerol-3-phosphate O-acyltransferase (EC 2.3.1.15), encoded by ECP03052604_RS21725 or (ECP03052604_RS16265 and ECP03052604_RS05905).
- 1-isohexadecanoyl-sn-glycerol 3-phosphate (14-methyl-pentadecanoyl, iso-C16) + fa6coa,Iso-C16:0 CoA Isohexadecanoyl-CoA → Coenzyme A + proton + 1,2-diisohexadecanoyl-sn-glycerol 3-phosphate (14-methyl-pentadecanoyl, iso-C16) in the cytosol. isohexadecanoyl-1-acylglycerol-3-phosphate O-acyltransferase (EC 2.3.1.51), encoded by ECP03052604_RS16015.
- CTP + proton + 1,2-diisohexadecanoyl-sn-glycerol 3-phosphate (14-methyl-pentadecanoyl, iso-C16) → CDP-1,2-diisohexadecanoylglycerol (14-methyl-pentadecanoyl, iso-C16) + Diphosphate in the cytosol. isohexadecanoyl-phosphatidate cytidylyltransferase (EC 2.7.7.41), encoded by ECP03052604_RS00820.
- CDP-1,2-diisohexadecanoylglycerol (14-methyl-pentadecanoyl, iso-C16) + Glycerol 3-phosphate → CMP + proton + Phosphatidylglycerophosphate (14-methylpentadecanoyl, iso-C16) in the cytosol. isohexadecanoyl-CDPdiacylglycerolsn-glycerol-3-phosphate 3-phosphatidyltransferase (EC 2.7.8.5), encoded by ECP03052604_RS10175.
- Water + Phosphatidylglycerophosphate (14-methylpentadecanoyl, iso-C16) → Phosphatidylglycerol (14-methylpentadecanoyl, iso-C16) + hydrogenphosphate in the cytosol. isohexadecanoyl-Phosphatidylglycerophosphate phosphohydrolase (EC 3.1.3.27), encoded by ECP03052604_RS02065 or ECP03052604_RS06830.
- CDP-1,2-diisohexadecanoylglycerol (14-methyl-pentadecanoyl, iso-C16) + L-serine → CMP + proton + Phosphatidylserine (14-methyl-pentadecanoyl, iso-C16) in the cytosol. isohexadecanoyl-CDPdiacylglycerol-serine O-phosphatidyltransferase (EC 2.7.8.8), encoded by ECP03052604_RS13640.
- proton + Phosphatidylserine (14-methyl-pentadecanoyl, iso-C16) → Carbon dioxide + Phosphatidylethanolamine (14-methyl-pentadecanoyl, iso-C16) in the cytosol. isohexadecanoyl-phosphatidylserine decarboxylase (EC 4.1.1.65), encoded by ECP03052604_RS22450.
- Glycerol 3-phosphate + fa11coa, Iso-C17:0 CoA Isoheptadecanoyl-CoA → 1-isoheptadecanoyl-sn-glycerol 3-phosphate (15-methyl-hexadecanoyl, iso-C17) + Coenzyme A in the cytosol. isoheptadecanoyl-glycerol-3-phosphate O-acyltransferase (EC 2.3.1.15), encoded by ECP03052604_RS21725 or (ECP03052604_RS05905 and ECP03052604_RS16265).
- 1-isoheptadecanoyl-sn-glycerol 3-phosphate (15-methyl-hexadecanoyl, iso-C17) + fa11coa, Iso-C17:0 CoA Isoheptadecanoyl-CoA → Coenzyme A + 1,2-diisoheptadecanoyl-sn-glycerol 3-phosphate (15-methyl-hexadecanoyl, iso-C17) in the cytosol. isoheptadecanoyl-1-acylglycerol-3-phosphate O-acyltransferase (EC 2.3.1.51), encoded by ECP03052604_RS16015.
- CTP + proton + 1,2-diisoheptadecanoyl-sn-glycerol 3-phosphate (15-methyl-hexadecanoyl, iso-C17) → CDP-1,2-diisoheptadecanoylglycerol (15-methyl-hexadecanoyl, iso-C17) + Diphosphate in the cytosol. isoheptadecanoyl-phosphatidate cytidylyltransferase (EC 2.7.7.41), encoded by ECP03052604_RS00820.
- CDP-1,2-diisoheptadecanoylglycerol (15-methyl-hexadecanoyl, iso-C17) + Glycerol 3-phosphate → CMP + proton + Phosphatidylglycerophosphate (15-methyl-hexadecanoyl, iso-C17) in the cytosol. isoheptadecanoyl-CDPdiacylglycerolsn-glycerol-3-phosphate 3-phosphatidyltransferase (EC 2.7.8.5), encoded by ECP03052604_RS10175.
- Water + Phosphatidylglycerophosphate (15-methyl-hexadecanoyl, iso-C17) → Phosphatidylglycerol (15-methyl-hexadecanoyl, iso-C17) + hydrogenphosphate in the cytosol. isoheptadecanoyl-Phosphatidylglycerophosphate phosphohydrolase (EC 3.1.3.27), encoded by ECP03052604_RS02065 or ECP03052604_RS06830.
- CDP-1,2-diisoheptadecanoylglycerol (15-methyl-hexadecanoyl, iso-C17) + L-serine → CMP + proton + Phosphatidylserine (15-methyl-hexadecanoyl, iso-C17) in the cytosol. isoheptadecanoyl-CDPdiacylglycerol-serine O-phosphatidyltransferase (EC 2.7.8.8), encoded by ECP03052604_RS13640.
- proton + Phosphatidylserine (15-methyl-hexadecanoyl, iso-C17) → Carbon dioxide + Phosphatidylethanolamine (15-methyl-hexadecanoyl, iso-C17) in the cytosol. isoheptadecanoyl-phosphatidylserine decarboxylase (EC 4.1.1.65), encoded by ECP03052604_RS22450.
- CTP + Glycerol 3-phosphate + proton → CDPglycerol + Diphosphate in the cytosol. glycerol-3-phosphate cytidylyltransferase (EC 2.7.7.39), encoded by ECP03052604_RS19165.
- Glycerol 3-phosphate + Nicotinamide adenine dinucleotide ⇌ Dihydroxyacetone phosphate + proton + Nicotinamide adenine dinucleotide - reduced in the cytosol. Glycerol-3-Phosphate Dehydrogenase (NAD) (EC 1.1.1.94), encoded by ECP03052604_RS19520.
- Dihydroxyacetone phosphate + Water → glycerone + hydrogenphosphate in the cytosol. Alkaline Phosphatase (EC 3.1.3.1), encoded by ECP03052604_RS01885.
- Glycerol 3-phosphate + Nicotinamide adenine dinucleotide phosphate → Dihydroxyacetone phosphate + proton + Nicotinamide adenine dinucleotide phosphate - reduced in the cytosol. glycerol-3-phosphate dehydrogenase (NADP) (EC 1.1.1.94), encoded by ECP03052604_RS19520.
- Glycerol 3-phosphate + Ubiquinone-8 → Dihydroxyacetone phosphate + Ubiquinol-8 in the cytosol. glycerol-3-phosphate dehydrogenase (ubiquinone-8) (EC 1.1.99.5), encoded by ECP03052604_RS18105 or (ECP03052604_RS11865 and ECP03052604_RS11860).
- Glycerol 3-phosphate + Menaquinone 8 → Dihydroxyacetone phosphate + Menaquinol 8 in the cytosol. glycerol-3-phosphate dehydrogenase (menaquinone-8) (EC 1.1.99.5), encoded by ECP03052604_RS18105 or (ECP03052604_RS11860 and ECP03052604_RS11865).
- 2-Demethylmenaquinone 8 + Glycerol 3-phosphate → 2-Demethylmenaquinol 8 + Dihydroxyacetone phosphate in the cytosol. glycerol-3-phosphate dehydrogenase (demethylmenaquinone-8) (EC 1.1.99.5), encoded by ECP03052604_RS18105 or (ECP03052604_RS11860 and ECP03052604_RS11865).
- Flavin adenine dinucleotide oxidized + Glycerol 3-phosphate → Dihydroxyacetone phosphate + Flavin adenine dinucleotide reduced in the cytosol. glycerol 3 phosphate dehydrogenase FAD irreversible, encoded by ECP03052604_RS11865 or ECP03052604_RS18105 or ECP03052604_RS11860.
- CDP-1,2-ditetradecanoylglycerol + L-serine → CMP + proton + phosphatidylserine (ditetradecanoyl, n-C14:0) in the cytosol. Phosphatidylserine syntase (n-C14:0) (EC 2.7.8.8), encoded by ECP03052604_RS13640.
- proton + phosphatidylserine (ditetradecanoyl, n-C14:0) → Carbon dioxide + phosphatidylethanolamine (ditetradecanoyl, n-C14:0) in the cytosol. Phosphatidylserine decarboxylase (n-C14:0) (EC 4.1.1.65), encoded by ECP03052604_RS22450.
- ATP + Coenzyme A + Pimelate → AMP + Pimeloyl-CoA + Diphosphate in the cytosol. 6-carboxyhexanoate-CoA ligase (EC 6.2.1.14), no gene assigned.
- 1,2-Diacyl-sn-glycerol (didodecanoyl, n-C12:0) + ATP → ADP + proton + 1,2-didodecanoyl-sn-glycerol 3-phosphate in the cytosol. diacylglycerol kinase (n-C12:0) (EC 2.7.1.107), encoded by ECP03052604_RS21730.
- 1,2-Diacyl-sn-glycerol (ditetradecanoyl, n-C14:0) + ATP → ADP + proton + 1,2-ditetradecanoyl-sn-glycerol 3-phosphate in the cytosol. diacylglycerol kinase (n-C14:0) (EC 2.7.1.107), encoded by ECP03052604_RS21730.
- 1,2-Diacyl-sn-glycerol (ditetradec-7-enoyl, n-C14:1) + ATP → ADP + proton + 1,2-ditetradec-7-enoyl-sn-glycerol 3-phosphate in the cytosol. diacylglycerol kinase (n-C14:1) (EC 2.7.1.107), encoded by ECP03052604_RS21730.
- 1,2-Diacyl-sn-glycerol (dihexadecanoyl, n-C16:0) + ATP → ADP + proton + 1,2-dihexadecanoyl-sn-glycerol 3-phosphate in the cytosol. diacylglycerol kinase (n-C16:0) (EC 2.7.1.107), encoded by ECP03052604_RS21730.
- 1,2-Diacyl-sn-glycerol (dihexadec-9-enoyl, n-C16:1) + ATP → ADP + proton + 1,2-dihexadec-9-enoyl-sn-glycerol 3-phosphate in the cytosol. diacylglycerol kinase (n-C16:1) (EC 2.7.1.107), encoded by ECP03052604_RS21730.
- 1,2-Diacyl-sn-glycerol (dioctadecanoyl, n-C18:0) + ATP → ADP + proton + 1,2-dioctadecanoyl-sn-glycerol 3-phosphate in the cytosol. diacylglycerol kinase (n-C18:0) (EC 2.7.1.107), encoded by ECP03052604_RS21730.
- 1,2-Diacyl-sn-glycerol (dioctadec-11-enoyl, n-C18:1) + ATP → ADP + proton + 1,2-dioctadec-11-enoyl-sn-glycerol 3-phosphate in the cytosol. diacylglycerol kinase (n-C18:1) (EC 2.7.1.107), encoded by ECP03052604_RS21730.
- sn-Glycero-3-phosphocholine + Water → Choline + Glycerol 3-phosphate + proton in the cytosol. Glycerophosphodiester Phosphodiesterase (Glycerophosphocholine) (EC 3.1.4.2, 3.1.4.46), encoded by ECP03052604_RS18205 or ECP03052604_RS11850.
- 1,2-Dianteisoheptadecanoyl-sn-glycerol + ATP → ADP + proton + 1,2-dianteisoheptadecanoyl-sn-glycerol 3-phosphate (14-methyl-hexadecanoyl, anteiso-C17) in the cytosol. anteisoheptadecanoyl-Diacylglycerol kinase (EC 2.7.1.107), encoded by ECP03052604_RS21730.
- 1,2-Dianteisopentadecanoyl-sn-glycerol + ATP → ADP + proton + 1,2-dianteisopentadecanoyl-sn-glycerol 3-phosphate (12-methyl-tetradecanoyl, anteiso-C15) in the cytosol. anteisopentadecanoyl-Diacylglycerol kinase (EC 2.7.1.107), encoded by ECP03052604_RS21730.
- 1,2-Diisoheptadecanoyl-sn-glycerol + ATP → ADP + proton + 1,2-diisoheptadecanoyl-sn-glycerol 3-phosphate (15-methyl-hexadecanoyl, iso-C17) in the cytosol. isoheptadecanoyl-Diacylglycerol kinase (EC 2.7.1.107), encoded by ECP03052604_RS21730.
- 1,2-Diisohexadecanoyl-sn-glycerol + ATP → ADP + proton + 1,2-diisohexadecanoyl-sn-glycerol 3-phosphate (14-methyl-pentadecanoyl, iso-C16) in the cytosol. isohexadecanoyl-Diacylglycerol kinase (EC 2.7.1.107), encoded by ECP03052604_RS21730.
- 1,2-Diisopentadecanoyl-sn-glycerol + ATP → ADP + proton + 1,2-diisopentadecanoyl-sn-glycerol 3-phosphate (13-methyl-tetradecanoyl, iso-C15) in the cytosol. isopentadecanoyl-Diacylglycerol kinase (EC 2.7.1.107), encoded by ECP03052604_RS21730.
- 1,2-Diisotetradecanoyl-sn-glycerol + ATP → ADP + proton + 1,2-diisotetradecanoyl-sn-glycerol 3-phosphate (12-methyl-tridecanoyl, iso-C14) in the cytosol. isotetradecanoyl-Diacylglycerol kinase (EC 2.7.1.107), encoded by ECP03052604_RS21730.
- 1-Acyl-sn-glycero-3-phosphoethanolamine (n-C12:0) + Water → laurate + sn-Glycero-3-phosphoethanolamine + proton in the cytosol. Lysophospholipase L1 (2-acylglycerophosphoethanolamine, n-C12:0) (EC 3.1.1.5), encoded by ECP03052604_RS20585.
- sn-Glycero-3-phosphoethanolamine + Water → Ethanolamine + Glycerol 3-phosphate + proton in the cytosol. Glycerophosphodiester phosphodiesterase (Glycerophosphoethanolamine) (EC 3.1.4.46), encoded by ECP03052604_RS18205 or ECP03052604_RS11850.
- 1-Acyl-sn-glycero-3-phosphoethanolamine (n-C14:0) + Water → sn-Glycero-3-phosphoethanolamine + proton + tetradecanoate (n-C14:0) in the cytosol. Lysophospholipase L1 (2-acylglycerophosphoethanolamine, n-C14:0) (EC 3.1.1.5), encoded by ECP03052604_RS20585.
- 1-Acyl-sn-glycero-3-phosphoethanolamine (n-C14:1) + Water → sn-Glycero-3-phosphoethanolamine + proton + tetradecenoate (n-C14:1) in the cytosol. Lysophospholipase L1 (2-acylglycerophosphoethanolamine, n-C14:1) (EC 3.1.1.5), encoded by ECP03052604_RS20585.
- 1-Acyl-sn-glycero-3-phosphoethanolamine (n-C16:0) + Water → sn-Glycero-3-phosphoethanolamine + proton + Hexadecanoate (n-C16:0) in the cytosol. Lysophospholipase L1 (2-acylglycerophosphoethanolamine, n-C16:0) (EC 3.1.1.5), encoded by ECP03052604_RS20585.
- 1-Acyl-sn-glycero-3-phosphoethanolamine (n-C16:1) + Water → sn-Glycero-3-phosphoethanolamine + proton + Hexadecenoate (n-C16:1) in the cytosol. Lysophospholipase L1 (2-acylglycerophosphoethanolamine, n-C16:1) (EC 3.1.1.5), encoded by ECP03052604_RS20585.
- 1-Acyl-sn-glycero-3-phosphoethanolamine (n-C18:0) + Water → sn-Glycero-3-phosphoethanolamine + proton + octadecanoate (n-C18:0) in the cytosol. Lysophospholipase L1 (2-acylglycerophosphoethanolamine, n-C18:0) (EC 3.1.1.5), encoded by ECP03052604_RS20585.
- 1-Acyl-sn-glycero-3-phosphoethanolamine (n-C18:1) + Water → sn-Glycero-3-phosphoethanolamine + proton + octadecenoate (n-C18:1) in the cytosol. Lysophospholipase L1 (2-acylglycerophosphoethanolamine, n-C18:1) (EC 3.1.1.5), encoded by ECP03052604_RS20585.
- 1-Acyl-sn-glycero-3-phosphoglycerol (n-C12:0) + Water → laurate + Glycerophosphoglycerol + proton in the cytosol. Lysophospholipase L1 (2-acylglycerophosphoglycerol, n-C12:0) (EC 3.1.1.5), encoded by ECP03052604_RS20585.
- Glycerophosphoglycerol + Water → Glycerol 3-phosphate + Glycerol + proton in the cytosol. Glycerophosphodiester phosphodiesterase (Glycerophosphoglycerol) (EC 3.1.4.46), encoded by ECP03052604_RS18205 or ECP03052604_RS11850.
- 1-Acyl-sn-glycero-3-phosphoglycerol (n-C14:0) + Water → Glycerophosphoglycerol + proton + tetradecanoate (n-C14:0) in the cytosol. Lysophospholipase L1 (2-acylglycerophosphoglycerol, n-C14:0) (EC 3.1.1.5), encoded by ECP03052604_RS20585.
- 1-Acyl-sn-glycero-3-phosphoglycerol (n-C14:1) + Water → Glycerophosphoglycerol + proton + tetradecenoate (n-C14:1) in the cytosol. Lysophospholipase L1 (2-acylglycerophosphoglycerol, n-C14:1) (EC 3.1.1.5), encoded by ECP03052604_RS20585.
- 1-Acyl-sn-glycero-3-phosphoglycerol (n-C16:0) + Water → Glycerophosphoglycerol + proton + Hexadecanoate (n-C16:0) in the cytosol. Lysophospholipase L1 (2-acylglycerophosphoglycerol, n-C16:0) (EC 3.1.1.5), encoded by ECP03052604_RS20585.
- 1-Acyl-sn-glycero-3-phosphoglycerol (n-C16:1) + Water → Glycerophosphoglycerol + proton + Hexadecenoate (n-C16:1) in the cytosol. Lysophospholipase L1 (2-acylglycerophosphoglycerol, n-C16:1) (EC 3.1.1.5), encoded by ECP03052604_RS20585.
- 1-Acyl-sn-glycero-3-phosphoglycerol (n-C18:0) + Water → Glycerophosphoglycerol + proton + octadecanoate (n-C18:0) in the cytosol. Lysophospholipase L1 (2-acylglycerophosphoglycerol, n-C18:0) (EC 3.1.1.5), encoded by ECP03052604_RS20585.
- 1-Acyl-sn-glycero-3-phosphoglycerol (n-C18:1) + Water → Glycerophosphoglycerol + proton + octadecenoate (n-C18:1) in the cytosol. Lysophospholipase L1 (2-acylglycerophosphoglycerol, n-C18:1) (EC 3.1.1.5), encoded by ECP03052604_RS20585.
- 2-dodecanoyl-sn-glycerol 3-phosphate + Water → laurate + Glycerol 3-phosphate + 2 proton in the cytosol. Lysophospholipase L2 (2-acylglycerophosphotidate, n-C12:0) (EC 3.1.1.5), encoded by ECP03052604_RS20585.
- 2-tetradecanoyl-sn-glycerol 3-phosphate + Water → Glycerol 3-phosphate + 2 proton + tetradecanoate (n-C14:0) in the cytosol. Lysophospholipase L2 (2-acylglycerophosphotidate, n-C14:0) (EC 3.1.1.5), encoded by ECP03052604_RS20585.
- 2-tetradec-7-enoyl-sn-glycerol 3-phosphate + Water → Glycerol 3-phosphate + 2 proton + tetradecenoate (n-C14:1) in the cytosol. Lysophospholipase L2 (2-acylglycerophosphotidate, n-C14:1) (EC 3.1.1.5), encoded by ECP03052604_RS20585.
- 2-hexadecanoyl-sn-glycerol 3-phosphate + Water → Glycerol 3-phosphate + 2 proton + Hexadecanoate (n-C16:0) in the cytosol. Lysophospholipase L2 (2-acylglycerophosphotidate, n-C16:0) (EC 3.1.1.5), encoded by ECP03052604_RS20585.
- 2-hexadec-9-enoyl-sn-glycerol 3-phosphate + Water → Glycerol 3-phosphate + 2 proton + Hexadecenoate (n-C16:1) in the cytosol. Lysophospholipase L2 (2-acylglycerophosphotidate, n-C16:1) (EC 3.1.1.5), encoded by ECP03052604_RS20585.
- 2-octadecanoyl-sn-glycerol 3-phosphate + Water → Glycerol 3-phosphate + 2 proton + octadecanoate (n-C18:0) in the cytosol. Lysophospholipase L2 (2-acylglycerophosphotidate, n-C18:0) (EC 3.1.1.5), encoded by ECP03052604_RS20585.
- 2-octadec-11-enoyl-sn-glycerol 3-phosphate + Water → Glycerol 3-phosphate + 2 proton + octadecenoate (n-C18:1) in the cytosol. Lysophospholipase L2 (2-acylglycerophosphotidate, n-C18:1) (EC 3.1.1.5), encoded by ECP03052604_RS20585.
- 2-Acyl-sn-glycero-3-phosphoethanolamine (n-C12:0) + Water → laurate + sn-Glycero-3-phosphoethanolamine + proton in the cytosol. Lysophospholipase L2 (2-acylglycerophosphoethanolamine, n-C12:0) (EC 3.1.1.5), encoded by ECP03052604_RS20585.
- 2-Acyl-sn-glycero-3-phosphoethanolamine (n-C14:0) + Water → sn-Glycero-3-phosphoethanolamine + proton + tetradecanoate (n-C14:0) in the cytosol. Lysophospholipase L2 (2-acylglycerophosphoethanolamine, n-C14:0) (EC 3.1.1.5), encoded by ECP03052604_RS20585.
- 2-Acyl-sn-glycero-3-phosphoethanolamine (n-C14:1) + Water → sn-Glycero-3-phosphoethanolamine + proton + tetradecenoate (n-C14:1) in the cytosol. Lysophospholipase L2 (2-acylglycerophosphoethanolamine, n-C14:1) (EC 3.1.1.5), encoded by ECP03052604_RS20585.
- 2-Acyl-sn-glycero-3-phosphoethanolamine (n-C16:0) + Water → sn-Glycero-3-phosphoethanolamine + proton + Hexadecanoate (n-C16:0) in the cytosol. Lysophospholipase L2 (2-acylglycerophosphoethanolamine, n-C16:0) (EC 3.1.1.5), encoded by ECP03052604_RS20585.
- 2-Acyl-sn-glycero-3-phosphoethanolamine (n-C16:1) + Water → sn-Glycero-3-phosphoethanolamine + proton + Hexadecenoate (n-C16:1) in the cytosol. Lysophospholipase L2 (2-acylglycerophosphoethanolamine, n-C16:1) (EC 3.1.1.5), encoded by ECP03052604_RS20585.
- 2-Acyl-sn-glycero-3-phosphoethanolamine (n-C18:0) + Water → sn-Glycero-3-phosphoethanolamine + proton + octadecanoate (n-C18:0) in the cytosol. Lysophospholipase L2 (2-acylglycerophosphoethanolamine, n-C18:0) (EC 3.1.1.5), encoded by ECP03052604_RS20585.
- 2-Acyl-sn-glycero-3-phosphoethanolamine (n-C18:1) + Water → sn-Glycero-3-phosphoethanolamine + proton + octadecenoate (n-C18:1) in the cytosol. Lysophospholipase L2 (2-acylglycerophosphoethanolamine, n-C18:1) (EC 3.1.1.5), encoded by ECP03052604_RS20585.
- 2-Acyl-sn-glycero-3-phosphoglycerol (n-C12:0) + Water → laurate + Glycerophosphoglycerol + proton in the cytosol. Lysophospholipase L2 (2-acylglycerophosphoglycerol, n-C12:0) (EC 3.1.1.5), encoded by ECP03052604_RS20585.
- 2-Acyl-sn-glycero-3-phosphoglycerol (n-C14:0) + Water → Glycerophosphoglycerol + proton + tetradecanoate (n-C14:0) in the cytosol. Lysophospholipase L2 (2-acylglycerophosphoglycerol, n-C14:0) (EC 3.1.1.5), encoded by ECP03052604_RS20585.
- 2-Acyl-sn-glycero-3-phosphoglycerol (n-C14:1) + Water → Glycerophosphoglycerol + proton + tetradecenoate (n-C14:1) in the cytosol. Lysophospholipase L2 (2-acylglycerophosphoglycerol, n-C14:1) (EC 3.1.1.5), encoded by ECP03052604_RS20585.
- 2-Acyl-sn-glycero-3-phosphoglycerol (n-C16:0) + Water → Glycerophosphoglycerol + proton + Hexadecanoate (n-C16:0) in the cytosol. Lysophospholipase L2 (2-acylglycerophosphoglycerol, n-C16:0) (EC 3.1.1.5), encoded by ECP03052604_RS20585.
- 2-Acyl-sn-glycero-3-phosphoglycerol (n-C16:1) + Water → Glycerophosphoglycerol + proton + Hexadecenoate (n-C16:1) in the cytosol. Lysophospholipase L2 (2-acylglycerophosphoglycerol, n-C16:1) (EC 3.1.1.5), encoded by ECP03052604_RS20585.
- 2-Acyl-sn-glycero-3-phosphoglycerol (n-C18:0) + Water → Glycerophosphoglycerol + proton + octadecanoate (n-C18:0) in the cytosol. Lysophospholipase L2 (2-acylglycerophosphoglycerol, n-C18:0) (EC 3.1.1.5), encoded by ECP03052604_RS20585.
- 2-Acyl-sn-glycero-3-phosphoglycerol (n-C18:1) + Water → Glycerophosphoglycerol + proton + octadecenoate (n-C18:1) in the cytosol. Lysophospholipase L2 (2-acylglycerophosphoglycerol, n-C18:1) (EC 3.1.1.5), encoded by ECP03052604_RS20585.